Selenoamino acid metabolism in an organism or community that the file does not name
Subsystem of SRR9219980.asm1 (Gibbons-Lab/2021_microbiome_course_data), a genome-scale metabolic model of an organism or community that the file does not name. It holds 4 reactions and 5 genes.
The model file names no subsystems; reactions are grouped by the subsystem or pathway that their identifiers have in BiGG, VMH, KEGG or MetaCyc, so a group may be only a fragment of its pathway.

- ATP + H+ + Selenate => Adenylylselenate + Diphosphate in the cytosol. Selenate adenylyltransferase (EC 2.7.7.4), encoded by k141_99_36 and k141_99_37.
- Adenylylselenate + ATP => 3'-Phosphoadenylylselenate + ADP + H+ in the cytosol. Adenylyl-selenate kinase (EC 2.7.1.25), encoded by k141_99_36 and k141_99_37.
- O-Acetyl-L-serine + Selenide => Acetate + Selenocysteine in the cytosol. O3-Acetyl-L-serine acetate-lyase (adding hydrogen sulfide), cytosol (EC 2.5.1.47), encoded by k141_233_55.
- NADPH + Selenocysteine => L-Alanine + NADP+ + Selenide in the cytosol. Selenocysteine lyase (nadph), encoded by k141_4_102 or k141_51_48.

Genes: k141_233_55, k141_99_36, k141_99_37, k141_4_102, k141_51_48